423212.4 (emmamglass/PATHGENN): genome-scale metabolic model of Legionella pneumophila 2300/99 Alcoy
File 423212.4.sbml in the GitHub repository emmamglass/PATHGENN.

The model has 1215 reactions, 1317 metabolites and 941 genes. Metabolites by compartment: cytosol 1280, extracellular 37.
The model file names no subsystems; reactions are grouped by the subsystem or pathway that their identifiers have in BiGG, VMH, KEGG or MetaCyc, so a group may be only a fragment of its pathway.

Subsystems (reactions, genes):
- Reactions with no subsystem: 101, 136
- Purine metabolism: 82, 91
- Pyrimidine metabolism: 70, 51
- Exchange and demand reactions: 42, 0
- Fatty acid biosynthesis: 40, 28
- Transport: 33, 0
- Arginine and proline metabolism: 31, 37
- Glycolysis / Gluconeogenesis: 27, 38
- Glycine, serine and threonine metabolism: 27, 31
- Ubiquinone and other terpenoid-quinone biosynthesis: 24, 35
- Glycerophospholipid metabolism: 24, 17
- Porphyrin and chlorophyll metabolism: 23, 24
- Phenylalanine metabolism: 21, 34
- Alanine, aspartate and glutamate metabolism: 21, 33
- Fatty acid elongation: 21, 12
- Cysteine and methionine metabolism: 20, 22
- Valine, leucine and isoleucine degradation: 20, 25
- Metabolism of xenobiotics by cytochrome P450: 20, 9
- Phenylalanine, tyrosine and tryptophan biosynthesis: 19, 28
- Amino sugar and nucleotide sugar metabolism: 18, 21
- Pentose phosphate pathway: 17, 19
- Nicotinate and nicotinamide metabolism: 17, 27
- Drug metabolism - other enzymes: 16, 16
- Lipopolysaccharide biosynthesis: 16, 22
- Folate biosynthesis: 16, 13
- Histidine metabolism: 15, 18
- Citrate cycle (TCA cycle): 13, 19
- Lysine biosynthesis: 13, 18
- One carbon pool by folate: 12, 11
- Pantothenate and CoA biosynthesis: 12, 10
- Fatty Acid Degradation: 11, 21
- Vitamin B6 metabolism: 11, 11
- Tryptophan metabolism: 11, 14
- Chlorocyclohexane and chlorobenzene degradation: 11, 10
- Thiamine metabolism: 11, 11
- Glutathione metabolism: 10, 19
- Pyruvate metabolism: 10, 14
- Terpenoid backbone biosynthesis: 10, 9
- Riboflavin metabolism: 9, 11
- Propanoate metabolism: 9, 10
- Inositol phosphate metabolism: 9, 8
- beta-Alanine metabolism: 9, 12
- Glyoxylate and dicarboxylate metabolism: 8, 20
- Chloroalkane and chloroalkene degradation: 8, 13
- Fructose and mannose metabolism: 8, 8
- Biotin metabolism: 7, 11
- Streptomycin biosynthesis: 7, 9
- Methane metabolism: 7, 8
- Aminobenzoate degradation: 7, 10
- Geraniol degradation: 7, 5
- Benzoate degradation: 7, 9
- Peptidoglycan biosynthesis: 6, 8
- Selenocompound metabolism: 6, 18
- Cyanoamino acid metabolism: 6, 5
- Nitrogen metabolism: 6, 11
- Tyrosine metabolism: 6, 9
- Glycerolipid metabolism: 6, 8
- Biosynthesis of 12-, 14- and 16-membered macrolides: 6, 2
- Starch and sucrose metabolism: 6, 5
- Steroid biosynthesis: 6, 3
- Limonene and pinene degradation: 5, 9
- Drug metabolism - cytochrome P450: 5, 10
- Carotenoid biosynthesis: 5, 1
- Phenylpropanoid biosynthesis: 4, 3
- Lysine degradation: 4, 5
- Toluene degradation: 4, 6
- Valine, leucine and isoleucine biosynthesis: 4, 3
- Taurine and hypotaurine metabolism: 4, 6
- D-Alanine metabolism: 4, 7
- Pentose and glucuronate interconversions: 4, 3
- D-Glutamine and D-glutamate metabolism: 4, 8
- Primary bile acid biosynthesis: 4, 1
- Nitrotoluene degradation: 4, 2
- fatty acid beta-oxidation II (peroxisome): 3, 6
- Sulfur metabolism: 3, 5
- Caprolactam degradation: 3, 7
- Fluorobenzoate degradation: 3, 6
- Biosynthesis of unsaturated fatty acids: 3, 9
- D-Arginine and D-ornithine metabolism: 3, 2
- Synthesis and degradation of ketone bodies: 3, 3
- Tropane, piperidine and pyridine alkaloid biosynthesis: 3, 2
- C5-Branched dibasic acid metabolism: 3, 3
- alpha-Linolenic acid metabolism: 3, 1
- Monoterpenoid biosynthesis: 3, 1
- Butanoate metabolism: 3, 4
- molybdenum cofactor biosynthesis: 2, 4
- Styrene degradation: 2, 5
- Galactose metabolism: 2, 4
- Carbon fixation in photosynthetic organisms: 2, 2
- Naphthalene degradation: 2, 5
- Ascorbate and aldarate metabolism: 2, 3
- Aminoacyl-tRNA biosynthesis: 2, 3
- Sphingolipid metabolism: 2, 3
- Ether lipid metabolism: 2, 1
- Biosynthesis of type II polyketide products: 2, 1
- superpathway of cytosolic glycolysis (plants), pyruvate dehydrogenase and TCA cycle: 1, 4
- cyanate degradation: 1, 6
- N-Glycan biosynthesis: 1, 2
- glycerol degradation V: 1, 1
- S-methyl-5'-thioadenosine degradation III: 1, 1
- enterobacterial common antigen biosynthesis: 1, 3
- superpathway of (Kdo)2-lipid A biosynthesis: 1, 2
- Insect hormone biosynthesis: 1, 1
- sulfide oxidation III (persulfide dioxygenase): 1, 1
- superpathway of seleno-compound metabolism: 1, 2
- Polyketide sugar unit biosynthesis: 1, 1
- Retinol metabolism: 1, 5
- unsaturated, even numbered fatty acid beta-oxidation: 1, 2
- Lipoic acid metabolism: 1, 1
- beta-alanine biosynthesis II: 1, 2
- Glucosinolate biosynthesis: 1, 1
- pyruvate fermentation to acetate and lactate I: 1, 9
- Biosynthesis of ansamycins: 1, 1
- Ethylbenzene degradation: 1, 1
- superpathway of ergosterol biosynthesis I: 1, 1
- acetyl-CoA fermentation to butanoate II: 1, 1
- Steroid hormone biosynthesis: 1, 2
- Steroid degradation: 1, 1
- Phosphonate and phosphinate metabolism: 1, 1
- citrate lyase activation: 1, 1
- Kdo transfer to lipid IVA III (Chlamydia): 1, 2
- L-leucine degradation I: 1, 0
- thiazole component of thiamine diphosphate biosynthesis IV: 1, 0
- L-proline biosynthesis II (from arginine): 1, 0
- iron reduction and absorption: 1, 0
- thiazole biosynthesis III (eukaryotes): 1, 0
- C4 photosynthetic carbon assimilation cycle, NAD-ME type: 1, 0

Biomass reaction Biomass Reaction: 0.4 Protein biosynthesis + 0.15 RNA transcription + 0.05 DNA replication + 0.05 Lipid + 0.2 Cofactor Pool + 20 H2O + 20 ATP => Biomass + 20 ADP + 20 Phosphate